Glycolysis / Gluconeogenesis in Limosilactobacillus fermentum
Subsystem of Lactobacillus fermentum strain 103 (Tjmoutinho/Lactobacillus), a genome-scale metabolic model of Limosilactobacillus fermentum. It holds 18 reactions and 35 genes.
The model file names no subsystems; reactions are grouped by the subsystem or pathway that their identifiers have in BiGG, VMH, KEGG or MetaCyc, so a group may be only a fragment of its pathway.

1. ITP:oxaloacetate carboxy-lyase (adding ITP; phosphoenolpyruvate-forming), EC 4.1.1.32
   Oxaloacetate + ITP <-> CO2 + Phosphoenolpyruvate + IDP  (cytosol)
   Genes: 1613_._167_._peg_._1560

2. ATP:pyruvate 2-O-phosphotransferase, EC 2.7.1.40
   ATP + Pyruvate <-> ADP + Phosphoenolpyruvate + H+  (cytosol)
   Genes: 1613_._167_._peg_._132

3. 2-phospho-D-glycerate hydro-lyase (phosphoenolpyruvate-forming), EC 4.2.1.11
   2-Phospho-D-glycerate <-> H2O + Phosphoenolpyruvate  (cytosol)
   Genes: 1613_._167_._peg_._690 or 1613_._167_._peg_._881

4. D-Glyceraldehyde-3-phosphate:NAD+ oxidoreductase(phosphorylating), EC 1.2.1.12, 1.2.1.59
   NAD + Phosphate + Glyceraldehyde3-phosphate <-> NADH + H+ + 1,3-Bisphospho-D-glycerate  (cytosol)
   Genes: 1613_._167_._peg_._693

5. ATP:3-phospho-D-glycerate 1-phosphotransferase, EC 2.7.2.3
   ATP + 3-Phosphoglycerate <-> ADP + 1,3-Bisphospho-D-glycerate  (cytosol)
   Genes: 1613_._167_._peg_._692

6. GTP:oxaloacetate carboxy-lyase (adding GTP;phosphoenolpyruvate-forming), EC 4.1.1.32
   Oxaloacetate + GTP -> CO2 + GDP + Phosphoenolpyruvate  (cytosol)
   Genes: 1613_._167_._peg_._1560

7. (S)-Lactate:NAD+ oxidoreductase, EC 1.1.1.27
   NAD + L-Lactate <-> NADH + Pyruvate + H+  (cytosol)
   Genes: (1613_._167_._peg_._1193 or 1613_._167_._peg_._1194 or 1613_._167_._peg_._1848 or 1613_._167_._peg_._1908 or 1613_._167_._peg_._277 or 1613_._167_._peg_._379 or 1613_._167_._peg_._501) or (1613_._167_._peg_._1193 or 1613_._167_._peg_._1194 or 1613_._167_._peg_._1848 or 1613_._167_._peg_._1908 or 1613_._167_._peg_._277 or 1613_._167_._peg_._379 or 1613_._167_._peg_._501)

8. pyruvate:thiamin diphosphate acetaldehydetransferase (decarboxylating), EC 1.2.4.1, 2.2.1.6, 4.1.1.1
   Pyruvate + TPP + H+ -> CO2 + 2-Hydroxyethyl-ThPP  (cytosol)
   Genes: 1613_._167_._peg_._1307 and 1613_._167_._peg_._1308

9. 2-(alpha-Hydroxyethyl)thiamine diphosphate:lipoamide, EC 1.2.4.1
   Lipoamide + 2-Hydroxyethyl-ThPP <-> TPP + S-Acetyldihydrolipoamide  (cytosol)
   Genes: 1613_._167_._peg_._1307 and 1613_._167_._peg_._1308

10. acetyl-CoA:enzyme N6-(dihydrolipoyl)lysine S-acetyltransferase, EC 2.3.1.12
   Acetyl-CoA + Dihydrolipoamide <-> CoA + S-Acetyldihydrolipoamide  (cytosol)
   Genes: 1613_._167_._peg_._1309

11. D-glyceraldehyde-3-phosphate aldose-ketose-isomerase, EC 5.3.1.1
   Glyceraldehyde3-phosphate <-> Glycerone-phosphate  (cytosol)
   Genes: 1613_._167_._peg_._262 or 1613_._167_._peg_._691

12. 2-Phospho-D-glycerate 2,3-phosphomutase, EC 5.4.2.1, 5.4.2.11, 5.4.2.12
   2-Phospho-D-glycerate <-> 3-Phosphoglycerate  (cytosol)
   Genes: 1613_._167_._peg_._605 or 1613_._167_._peg_._626 or 1613_._167_._peg_._721

13. Ethanol:NAD+ oxidoreductase, EC 1.1.1.1, 1.1.1.71
   NAD + Ethanol <-> NADH + H+ + Acetaldehyde  (cytosol)
   Genes: (1613_._167_._peg_._1778 or 1613_._167_._peg_._1932 or 1613_._167_._peg_._442 or 1613_._167_._peg_._577 or 1613_._167_._peg_._751) or (1613_._167_._peg_._1778 or 1613_._167_._peg_._1932 or 1613_._167_._peg_._442 or 1613_._167_._peg_._577 or 1613_._167_._peg_._751)

14. alpha-D-Glucose 1-phosphate 1,6-phosphomutase, EC 5.4.2.2, 5.4.2.5
   Glucose-1-phosphate <-> D-glucose-6-phosphate  (cytosol)
   Genes: 1613_._167_._peg_._499 or 1613_._167_._peg_._35

15. alpha-D-Glucose 6-phosphate ketol-isomerase, EC 5.1.3.15, 5.3.1.9
   D-glucose-6-phosphate <-> beta-D-Glucose 6-phosphate  (cytosol)
   Genes: 1613_._167_._peg_._1118 or 1613_._167_._peg_._1958 or 1613_._167_._peg_._1972 or 1613_._167_._peg_._2157 or 1613_._167_._peg_._267

16. beta-D-Glucose 6-phosphate ketol-isomerase, EC 5.3.1.9
   beta-D-Glucose 6-phosphate <-> D-fructose-6-phosphate  (cytosol)
   Genes: 1613_._167_._peg_._1118 or 1613_._167_._peg_._1958 or 1613_._167_._peg_._1972 or 1613_._167_._peg_._2157 or 1613_._167_._peg_._267

17. ATP:beta-D-glucose 6-phosphotransferase, EC 2.7.1.1, 2.7.1.2
   ATP + beta-D-Glucose <-> ADP + H+ + beta-D-Glucose 6-phosphate  (cytosol)
   Genes: 1613_._167_._peg_._964

18. D-glucose 1-epimerase, EC 5.1.3.3
   D-Glucose <-> beta-D-Glucose  (cytosol)
   Genes: 1613_._167_._peg_._1635

Genes: 1613_._167_._peg_._1307, 1613_._167_._peg_._1308, 1613_._167_._peg_._1560, 1613_._167_._peg_._132, 1613_._167_._peg_._693, 1613_._167_._peg_._1118, 1613_._167_._peg_._1958, 1613_._167_._peg_._1972, 1613_._167_._peg_._2157, 1613_._167_._peg_._267, 1613_._167_._peg_._1193, 1613_._167_._peg_._1194, 1613_._167_._peg_._1848, 1613_._167_._peg_._1908, 1613_._167_._peg_._277, 1613_._167_._peg_._379, 1613_._167_._peg_._501, 1613_._167_._peg_._262, 1613_._167_._peg_._691, 1613_._167_._peg_._1309, 1613_._167_._peg_._964, 1613_._167_._peg_._692, 1613_._167_._peg_._605, 1613_._167_._peg_._626, 1613_._167_._peg_._721, 1613_._167_._peg_._1778, 1613_._167_._peg_._1932, 1613_._167_._peg_._442, 1613_._167_._peg_._577, 1613_._167_._peg_._751, 1613_._167_._peg_._690, 1613_._167_._peg_._881, 1613_._167_._peg_._499, 1613_._167_._peg_._35, 1613_._167_._peg_._1635